Glycine, serine, alanine, and threonine metabolism in Proteus mirabilis WGLW6
Subsystem of AGORA2 Proteus mirabilis WGLW6, a genome-scale metabolic model of Proteus mirabilis WGLW6, version 2.01. It holds 27 reactions and 44 genes.
Reactions are grouped by the subsystem they have in other AGORA2 strains.

1. aspartate kinase, irreversible
   L-aspartate + ATP → 4-Phospho-L-aspartate + ADP  (cytoplasm)
   Genes: 1125694.3.2496.peg or 1125694.3.2807.peg or 1125694.3.3498.peg

2. aspartate-semialdehyde dehydrogenase, EC 1.2.1.11
   L-Aspartate 4-semialdehyde + Nicotinamide adenine dinucleotide phosphate + hydrogenphosphate ⇌ 4-Phospho-L-aspartate + proton + Nicotinamide adenine dinucleotide phosphate - reduced  (cytoplasm)
   Genes: 1125694.3.1714_2.peg or 1125694.3.3580_2.peg

3. Choline sulfate sulfohydrolase, EC 3.1.6.6
   Choline sulfate + Water → Choline + proton + sulfate  (cytoplasm)
   Genes: HMPREF1311_RS10065

4. choline dehydrogenase, EC 1.1.1.-, 1.1.1.1
   Choline + Nicotinamide adenine dinucleotide → betaine aldehyde + proton + Nicotinamide adenine dinucleotide - reduced  (cytoplasm)
   Genes: WP_004248205.1 or HMPREF1311_RS07015 or HMPREF1311_RS02945 or HMPREF1311_RS07150 or WP_004247597.1 or WP_004245865.1 or WP_004249109.1

5. betaine-aldehyde dehydrogenase, EC 1.2.1.8
   betaine aldehyde + Water + Nicotinamide adenine dinucleotide → glycine betaine + 2 proton + Nicotinamide adenine dinucleotide - reduced  (cytoplasm)
   Genes: HMPREF1311_RS07020

6. betaine-aldehyde dehydrogenase, EC 1.2.1.8
   betaine aldehyde + Water + Nicotinamide adenine dinucleotide phosphate → glycine betaine + 2 proton + Nicotinamide adenine dinucleotide phosphate - reduced  (cytoplasm)
   Genes: HMPREF1311_RS07020

7. glycerate dehydrogenase, EC 1.1.1.29
   proton + 3-hydroxypyruvate + Nicotinamide adenine dinucleotide - reduced ⇌ D-glycerate + Nicotinamide adenine dinucleotide  (cytoplasm)
   Genes: HMPREF1311_RS09410 or HMPREF1311_RS05290 or HMPREF1311_RS05290 or HMPREF1311_RS09410 or HMPREF1311_RS05290 or HMPREF1311_RS09410

8. Glycerate dehydrogenase (NADP), EC 1.1.1.79, 1.1.1.81
   proton + 3-hydroxypyruvate + Nicotinamide adenine dinucleotide phosphate - reduced ⇌ D-glycerate + Nicotinamide adenine dinucleotide phosphate  (cytoplasm)
   Genes: HMPREF1311_RS05290 or HMPREF1311_RS09410 or HMPREF1311_RS09410 or HMPREF1311_RS05290

9. homoserine dehydrogenase (NADH), EC 1.1.1.3
   L-homoserine + Nicotinamide adenine dinucleotide ⇌ L-Aspartate 4-semialdehyde + proton + Nicotinamide adenine dinucleotide - reduced  (cytoplasm)
   Genes: 1125694.3.2496_1.peg or 1125694.3.3498_1.peg

10. homoserine dehydrogenase (NADPH), EC 1.1.1.3
   L-homoserine + Nicotinamide adenine dinucleotide phosphate ⇌ L-Aspartate 4-semialdehyde + proton + Nicotinamide adenine dinucleotide phosphate - reduced  (cytoplasm)
   Genes: 1125694.3.2496.peg or 1125694.3.3498.peg

11. homoserine kinase, EC 2.7.1.39
   ATP + L-homoserine → ADP + proton + O-phosphonato-L-homoserine(2-)  (cytoplasm)
   Genes: 1125694.3.2497_6.peg

12. Threonine Synthase, EC 4.2.3.1
   Water + O-phosphonato-L-homoserine(2-) → hydrogenphosphate + L-threonine  (cytoplasm)
   Genes: 1125694.3.2498.peg

13. Threonine aldolase
   L-threonine → Acetaldehyde + Glycine  (cytoplasm)
   Genes: 1125694.3.1211.peg

14. glycine-cleavage complex, EC 1.4.4.2
   Glycine + proton + Lipoylprotein → S-Aminomethyldihydrolipoylprotein + Carbon dioxide  (cytoplasm)
   Genes: HMPREF1311_RS09550

15. glycine cleavage complex, EC 2.1.2.10
   S-Aminomethyldihydrolipoylprotein + 5,6,7,8-Tetrahydrofolate → Dihydrolipolprotein + 5,10-Methylenetetrahydrofolate + Ammonium  (cytoplasm)
   Genes: (HMPREF1311_RS09555 and HMPREF1311_RS09560) or HMPREF1311_RS07635 or WP_004243435.1

16. glycine-cleavage complex, EC 1.8.1.4
   Dihydrolipolprotein + Nicotinamide adenine dinucleotide → proton + Lipoylprotein + Nicotinamide adenine dinucleotide - reduced  (cytoplasm)
   Genes: (HMPREF1311_RS09550 and HMPREF1311_RS09555) or (unknown gene and HMPREF1311_RS09555 and unknown gene) or WP_004247441.1

17. Glycine Hydroxymethyltransferase, Reversible, EC 2.1.2.1
   L-serine + 5,6,7,8-Tetrahydrofolate ⇌ Glycine + Water + 5,10-Methylenetetrahydrofolate  (cytoplasm)
   Genes: 1125694.3.1794.peg

18. glycine C-acetyltransferase irreversible
   Acetyl-CoA + Glycine → L-2-amino-3-oxobutanoic acid + Coenzyme A  (cytoplasm)
   Genes: 1125694.3.3545_4.peg

19. L-threonine dehydrogenase, EC 1.1.1.103
   Nicotinamide adenine dinucleotide + L-threonine → L-2-amino-3-oxobutanoic acid + proton + Nicotinamide adenine dinucleotide - reduced  (cytoplasm)
   Genes: 1125694.3.3544.peg

20. L-Threonine Deaminase, EC 4.3.1.19
   L-threonine → 2-Oxobutanoate + Ammonium  (cytoplasm)
   Genes: 1125694.3.1174_2.peg or 1125694.3.3420_3.peg

21. O-carbamoyl-L-serine ammonia-lyase (decarboxylating; pyruvate-forming)
   Water + proton + O-Carbamoyl-L-serine ⇌ Carbon dioxide + 2 Ammonium + Pyruvate  (cytoplasm)
   Genes: WP_004244536.1 or WP_004248310.1

22. 3-Phospho-D-glycerateNAD+ 2-oxidoreductase, EC 1.1.1.95
   3-Phospho-D-glycerate + Nicotinamide adenine dinucleotide ⇌ 3-phosphonatooxypyruvate(3-) + proton + Nicotinamide adenine dinucleotide - reduced  (cytoplasm)
   Genes: 1125694.3.1880.peg or 1125694.3.1919.peg

23. Phosphoserine Transaminase, EC 2.6.1.52
   3-phosphonatooxypyruvate(3-) + L-glutamate → 2-Oxoglutarate + O-Phospho-L-serine  (cytoplasm)
   Genes: 1125694.3.633_2.peg

24. Phosphoserine Phosphatase (L-Serine), EC 3.1.3.3
   Water + O-Phospho-L-serine → hydrogenphosphate + L-serine  (cytoplasm)
   Genes: 1125694.3.2784_4.peg or 1125694.3.2975_4.peg

25. L-Serine hydro-lyase (adding homocysteine)
   Hydrogen sulfide + L-serine → L-cysteine + Water  (cytoplasm)
   Genes: HMPREF1311_RS00830

26. sarcosine oxidase, EC 1.5.3.1
   Water + O2 + Sarcosine → formaldehyde + Glycine + Hydrogen peroxide  (cytoplasm)
   Genes: unknown gene and (HMPREF1311_RS13695 or HMPREF1311_RS10185)

27. d_Serine deaminase, EC 4.3.1.18
   D-serine → Ammonium + Pyruvate  (cytoplasm)
   Genes: HMPREF1311_RS00595 or WP_004247277.1